filtered-Reactions.tbl (DriesClose/Validation-PaRMMoSaHN): benzoyl-CoA biosynthesis
Organism: an organism or community that the file does not name
19 reactions and 2 genes.

reaction | equation | compartment | EC | gene rule | PMID
rxn00598_c0: Succinyl-CoA:acetyl-CoA C-acyltransferase | CoA + 3-Oxoadipyl-CoA => Acetyl-CoA + Succinyl-CoA | cytosol | 2.3.1.9, 2.3.1.16 | EABAIN_08110 or EABAIN_09725 | -
rxn00676_c0: acetyl-CoA:propanoyl-CoA 2-C-acetyltransferase | Acetyl-CoA + Propionyl-CoA <=> CoA + 2-Methylacetoacetyl-CoA | cytosol | 2.3.1.9, 2.3.1.16 | EABAIN_08110 or EABAIN_09725 | -
rxn00874_c0: butanoyl-CoA:acetyl-CoA C-butanoyltransferase | Acetyl-CoA + Butyryl-CoA <=> CoA + 3-Oxohexanoyl-CoA | cytosol | 2.3.1.9, 2.3.1.16 | EABAIN_08110 or EABAIN_09725 | -
rxn02680_c0: Octanoyl-CoA:acetyl-CoA C-acyltransferase | Acetyl-CoA + Octanoyl-CoA <=> CoA + 3-Oxodecanoyl-CoA | cytosol | 2.3.1.9, 2.3.1.16 | EABAIN_08110 or EABAIN_09725 | -
rxn02804_c0: myristoyl-CoA:acetylCoA C-myristoyltransferase | Acetyl-CoA + Myristoyl-CoA <=> CoA + 3-Oxopalmitoyl-CoA | cytosol | 2.3.1.9, 2.3.1.16 | EABAIN_08110 or EABAIN_09725 | -
rxn03243_c0: Decanoyl-CoA:acetyl-CoA C-acyltransferase | Acetyl-CoA + Decanoyl-CoA <=> CoA + 3-Oxododecanoyl-CoA | cytosol | 2.3.1.9, 2.3.1.16 | EABAIN_08110 or EABAIN_09725 | -
rxn03248_c0: Hexanoyl-CoA:acetyl-CoA C-acyltransferase | Acetyl-CoA + Hexanoyl-CoA <=> CoA + 3-Oxooctanoyl-CoA | cytosol | 2.3.1.9, 2.3.1.16 | EABAIN_08110 or EABAIN_09725 | -
rxn03796_c0: rxn03796 | CoA + Benzoyl acetyl-CoA <=> H+ + Acetyl-CoA + Benzoyl-CoA | cytosol | 2.3.1.9, 2.3.1.16 | EABAIN_08110 or EABAIN_09725 | -
rxn05831_c0: Acyl-CoA:acetyl-CoA C-acyltransferase | Acetyl-CoA + Acyl-CoA <=> CoA + 3-Oxoacyl-CoA | cytosol | 2.3.1.9, 2.3.1.16 | EABAIN_08110 or EABAIN_09725 | -
rxn06510_c0: Lauroyl-CoA:acetyl-CoA C-acyltransferase | Acetyl-CoA + Lauroyl-CoA <=> CoA + 3-Oxotetradecanoyl-CoA | cytosol | 2.3.1.9, 2.3.1.16 | EABAIN_08110 or EABAIN_09725 | -
rxn07681_c0: rxn07681 | Acetyl-CoA + OPC6-CoA <=> CoA + 3-Oxo-OPC8-CoA | cytosol | 2.3.1.9, 2.3.1.16 | EABAIN_08110 or EABAIN_09725 | -
rxn07685_c0: rxn07685 | Acetyl-CoA + OPC4-CoA <=> CoA + 3-Oxo-OPC6-CoA | cytosol | 2.3.1.9, 2.3.1.16 | EABAIN_08110 or EABAIN_09725 | -
rxn07689_c0: rxn07689 | Acetyl-CoA + (+)-7-Isojasmonic acid CoA <=> CoA + 3-Oxo-OPC4-CoA | cytosol | 2.3.1.9, 2.3.1.16 | EABAIN_08110 or EABAIN_09725 | -
rxn07727_c0: rxn07727 | Acetyl-CoA + (4Z,7Z,10Z,13Z,16Z,19Z)-Docosahexaenoyl-CoA <=> CoA + (6Z,9Z,12Z,15Z,18Z,21Z)-3-Oxotetracosahexa-6,9,12,15,18,21-enoyl-CoA | cytosol | 2.3.1.9, 2.3.1.16 | EABAIN_08110 or EABAIN_09725 | -
rxn07743_c0: rxn07743 | Acetyl-CoA + (4Z,7Z,10Z,13Z,16Z)-Docosapentaenoyl-CoA <=> CoA + (6Z,9Z,12Z,15Z,18Z)-3-Oxotetracosapenta-6,9,12,15,18-enoyl-CoA | cytosol | 2.3.1.9, 2.3.1.16 | EABAIN_08110 or EABAIN_09725 | -
rxn07880_c0: 7-methyl-3-oxo-6-octenoyl-CoA:acetyl-CoA C-acyltransferase | CoA + 7-Methyl-3-oxo-6-octenoyl-CoA <=> Acetyl-CoA + 5-Methylhex-4-enoyl-CoA | cytosol | 2.3.1.9, 2.3.1.16 | EABAIN_08110 or EABAIN_09725 | -
rxn07884_c0: 3-methylcrotonyl-CoA:acetyl-CoA C-acyltransferase | CoA + 5-Methyl-3-oxo-4-hexenoyl-CoA <=> H+ + Acetyl-CoA + Dimethylacryloyl-CoA | cytosol | 2.3.1.9, 2.3.1.16 | EABAIN_08110 or EABAIN_09725 | -
rxn03288_c0: acetyl-CoA C-acyltransferase, putative / 3-ketoacyl-CoA thiolase, putative | CoA + 3alpha,7alpha-Dihydroxy-5beta-24-oxocholestanoyl-CoA => Propionyl-CoA + Chenodeoxyglycocholoyl-CoA | cytosol | 2.3.1.9, 2.3.1.16 | EABAIN_08110 or EABAIN_09725 | -
rxn08767_c0: 3-ketoacyl-CoA thiolase | CoA + 3-Oxostearoyl-CoA => H+ + Acetyl-CoA + Palmitoyl-CoA | cytosol | 2.3.1.9, 2.3.1.16 | EABAIN_08110 or EABAIN_09725 | -